One subsystem of AGORA2 Streptococcus pneumoniae GA47688, a genome-scale metabolic model of Streptococcus pneumoniae GA47688, version 2.01: 11 reactions and 9 genes.

1. NAD Kinase, EC 2.7.1.23
   ATP + NAD+ → ADP + H+ + NADP+  (cytosol)
   Genes: SPAR103_RS05935

2. NAD kinase (dTTP), EC 2.7.1.23
   dTTP + NAD+ → dTDP + H+ + NADP+  (cytosol)
   Genes: SPAR103_RS05935

3. Nicotinate-Nucleotide Diphosphorylase (Carboxylating), EC 2.4.2.19
   2 H+ + 5-Phospho-alpha-D-ribose 1-diphosphate + quinolinate(2-) → CO2 + Nicotinate D-ribonucleotide + Diphosphate  (cytosol)
   Genes: 760844.3.1905.peg

4. Nicotinate-Nucleotide Adenylyltransferase, EC 2.7.7.1, 2.7.7.18
   ATP + H+ + Nicotinate D-ribonucleotide → Deamino-NAD+ + Diphosphate  (cytosol)
   Genes: 760844.3.1627_4.peg

5. NAD synthase (nh3), EC 6.3.1.5, 6.3.5.1
   ATP + Deamino-NAD+ + Ammonium → AMP + H+ + NAD+ + Diphosphate  (cytosol)
   Genes: 760844.3.781.peg

6. Nicotinate-nucleotide dimethylbenzimidazole phosphoribosyltransferase, EC 2.4.2.21
   5,6-Dimethylbenzimidazole + Nicotinate D-ribonucleotide → N1-(5-Phospho-alpha-D-ribosyl)-5,6-dimethylbenzimidazole + H+ + Nicotinate  (cytosol)

7. NAPRTase, EC 2.4.2.11
   H+ + Nicotinate + 5-Phospho-alpha-D-ribose 1-diphosphate → Nicotinate D-ribonucleotide + Diphosphate  (cytosol)
   Genes: SPAR103_RS07110

8. nucleotide phosphatase, EC 2.4.2.1
   H+ + Nicotinate + alpha-D-Ribose 1-phosphate ⇌ Nicotinate D-ribonucleoside + phosphate  (cytosol)
   Genes: SPAR103_RS10250 or SPAR103_RS10270

9. NADH peroxidase
   Hydrogen peroxide + H+ + NADH → 2 H2O + NAD+  (cytosol)
   Genes: SPAR103_RS07315

10. Purine-Nucleoside Phosphorylase, EC 2.4.2.-, 2.4.2.1
   phosphate + N-Ribosylnicotinamide ⇌ H+ + Nicotinamide + alpha-D-Ribose 1-phosphate  (cytosol)
   Genes: (SPAR103_RS10250 or SPAR103_RS10270) or SPAR103_RS10270

11. nicotinamidase, EC 3.5.1.19
   H2O + Nicotinamide → Nicotinate + Ammonium  (cytosol)
   Genes: SPAR103_RS10135

Subsystem: NAD metabolism